Phenylalanine metabolism in Escherichia coli MS 45 1
Subsystem of AGORA2 Escherichia coli MS 45 1, a genome-scale metabolic model of Escherichia coli MS 45 1, version 2.01. It holds 20 reactions and 28 genes.

1. 3-deoxy-D-arabino-heptulosonate 7-phosphate synthetase, EC 4.1.2.15
   D-Erythrose 4-phosphate + Water + Phosphoenolpyruvate → 2-Dehydro-3-deoxy-D-arabino-heptonate 7-phosphate + hydrogenphosphate  (cytosol)
   Genes: unknown genes and (HMPREF9531_RS21505 or HMPREF9531_RS00470 or HMPREF9531_RS07820 or HMPREF9531_RS02670)
   MetaNetX MNXR1486

2. 3-dehydroquinate synthase, EC 4.2.3.4
   2-Dehydro-3-deoxy-D-arabino-heptonate 7-phosphate → 3-Dehydroquinate + hydrogenphosphate  (cytosol)
   Genes: HMPREF9531_RS19275 or WP_000439850.1
   MetaNetX MNXR1594

3. 3-dehydroquinate dehydratase, irreversible, EC 4.2.1.10
   3-Dehydroquinate → 3-Dehydroshikimate + Water  (cytosol)
   Genes: HMPREF9531_RS00405
   MetaNetX MNXR55233

4. shikimate dehydrogenase, EC 1.1.1.25
   3-Dehydroshikimate + proton + Nicotinamide adenine dinucleotide phosphate - reduced ⇌ Nicotinamide adenine dinucleotide phosphate + Shikimate  (cytosol)
   Genes: HMPREF9531_RS14715 or HMPREF9531_RS00400 or WP_000451246.1 or WP_000383469.1
   MetaNetX MNXR55917

5. shikimate:NAD+ 3-oxidoreductase
   Nicotinamide adenine dinucleotide + Shikimate ⇌ 3-Dehydroshikimate + proton + Nicotinamide adenine dinucleotide - reduced  (cytosol)
   Genes: WP_000383469.1

6. shikimate kinase, EC 2.7.1.71
   ATP + Shikimate → ADP + proton + Shikimate 5-phosphate  (cytosol)
   Genes: 749528.3.819_1.peg
   MetaNetX MNXR4842

7. 3-phosphoshikimate 1-carboxyvinyltransferase, EC 2.5.1.19
   Phosphoenolpyruvate + Shikimate 5-phosphate ⇌ 5-O-(1-Carboxyvinyl)-3-phosphoshikimate + hydrogenphosphate  (cytosol)
   Genes: 749528.3.1699_6.peg
   MetaNetX MNXR4464

8. chorismate synthase, EC 4.2.3.5
   5-O-(1-Carboxyvinyl)-3-phosphoshikimate → chorismate + hydrogenphosphate  (cytosol)
   Genes: 749528.3.2677.peg
   MetaNetX MNXR1160

9. chorismate mutase, EC 5.4.99.5
   chorismate → Prephenate  (cytosol)
   Genes: 749528.3.3355_10_23.peg or 749528.3.3356_10_13.peg or 749528.3.3600_10.peg
   MetaNetX MNXR1159

10. L-arogenate aminotransferase
   L-Arogenate + 2-Oxoglutarate ⇌ L-glutamate + Prephenate  (cytosol)
   Genes: WP_032140966.1 or HMPREF9531_RS21010

11. Phenylalanine Transaminase, EC 2.6.1.1, 2.6.1.42, 2.6.1.5, 2.6.1.57, 2.6.1.58, 2.6.1.9
   2-Oxoglutarate + L-phenylalanine ⇌ L-glutamate + keto-phenylpyruvate  (cytosol)
   Genes: 749528.3.1187_21.peg or 749528.3.1677_16_21.peg or 749528.3.1677_16_21.peg or 749528.3.3318_21.peg or 749528.3.3387_20.peg or 749528.3.4312_21.peg or 749528.3.4435_16.peg
   Rhea 25155; KEGG R00694; MetaNetX MNXR102631

12. Phenylpyruvate:Oxygen Oxidoreductase (Hydroxylating, Decarboxylating), EC 1.13.11.27
   O2 + keto-phenylpyruvate → 2-Hydroxyphenylacetate + Carbon dioxide  (cytosol)
   Genes: HMPREF9531_RS07355 or HMPREF9531_RS07355
   Rhea 31110; KEGG R01372; MetaNetX MNXR103126

13. L-arogenate:2-oxoglutarate aminotransferase, EC 2.6.1.57
   L-Arogenate + Oxaloacetate ⇌ L-aspartate + Prephenate  (cytosol)
   Genes: 749528.3.1187_21.peg or 749528.3.1677_16_21.peg or 749528.3.1677_16_21.peg or 749528.3.3318_21.peg or 749528.3.3387_20.peg or 749528.3.4312_21.peg or 749528.3.4435_16.peg
   MetaNetX MNXR8691

14. prephenate dehydratase, EC 4.2.1.51
   proton + Prephenate → Carbon dioxide + Water + keto-phenylpyruvate  (cytosol)
   Genes: 749528.3.3356_10_13.peg
   MetaNetX MNXR4404

15. L-quinate:NADP+ 3-oxidoreductase
   Nicotinamide adenine dinucleotide phosphate + Quinate ⇌ 3-Dehydroquinate + proton + Nicotinamide adenine dinucleotide phosphate - reduced  (cytosol)
   Genes: WP_000383469.1

16. Quinate:NAD+ 5-oxidoreductase
   Nicotinamide adenine dinucleotide + Quinate ⇌ 3-Dehydroquinate + proton + Nicotinamide adenine dinucleotide - reduced  (cytosol)
   Genes: WP_000383469.1

17. Phenylacetate Coenzyme A Ligase, EC 6.2.1.30
   ATP + Coenzyme A + phenylacetate → AMP + phenylacetyl-CoA(4-) + Diphosphate  (cytosol)
   Rhea 20959; KEGG R02539; MetaNetX MNXR102315

18. predicted multicomponent oxygenase/reductase subunit for phenylacetic acid degradation, EC 1.14.13.149
   Water + O2 + phenylacetyl-CoA(4-) → cis-dihydrodiol derivative of phenylacetyl-CoA  (cytosol)

19. Beta-ketoadipyl-CoA thiolase, EC 2.3.1.16
   Coenzyme A + cis-dihydrodiol derivative of phenylacetyl-CoA + Water → Acetyl-CoA + 3-hydroxyadipyl-CoA  (cytosol)

20. L-Phenylalanine Carboxy-Lyase, EC 4.1.1.28, 4.1.1.53
   proton + L-phenylalanine → Carbon dioxide + 2-phenylethanamine  (cytosol)
   Genes: WP_001005579.1 or HMPREF9531_RS17875
   Rhea 19720; KEGG R00699; MetaNetX MNXR102650

Genes: 749528.3.3355_10_23.peg, 749528.3.3356_10_13.peg, 749528.3.3600_10.peg, 749528.3.2677.peg, HMPREF9531_RS21505, HMPREF9531_RS00470, HMPREF9531_RS07820, HMPREF9531_RS02670, HMPREF9531_RS19275, WP_000439850.1, HMPREF9531_RS00405, WP_032140966.1, HMPREF9531_RS21010, 749528.3.1187_21.peg, 749528.3.1677_16_21.peg, 749528.3.3318_21.peg, 749528.3.3387_20.peg, 749528.3.4312_21.peg, 749528.3.4435_16.peg, WP_001005579.1, HMPREF9531_RS17875, HMPREF9531_RS07355, 749528.3.1699_6.peg, WP_000383469.1, HMPREF9531_RS14715, HMPREF9531_RS00400, WP_000451246.1, 749528.3.819_1.peg